formaldehyde assimilation II (RuMP Cycle) in Lactiplantibacillus plantarum WCFS1
Subsystem of LPL_RA8 (Devlin-Moyer/macaw), a genome-scale metabolic model of Lactiplantibacillus plantarum WCFS1. It holds 6 reactions and 7 genes.

1. 6-phosphofructokinase;6-phosphofructose kinase, EC 2.7.1.11
   ATP + beta-D-fructofuranose 6-phosphate → ADP + fructose 1,6-bisphosphate + H+  (system)
   Genes: lp_1898

2. D-fructose-1,6-bisphosphate D-glyceraldehyde-3-phosphate-lyase (glycerone-phosphate-forming);fructose-bisphosphate aldolase;fructose bisphosphate aldolase;fructose-1,6-bisphosphate aldolase;fructose-1,6-biphosphate aldolase;fructose-1,6-phosphate aldolase, EC 4.1.2.13
   fructose 1,6-bisphosphate ⇌ glycerone phosphate + D-glyceraldehyde 3-phosphate  (system)
   Genes: lp_0330

3. transketolase;D-fructose 6-phosphate:D-glyceraldehyde-3-phosphate glycolaldehydetransferase, EC 2.2.1.1
   D-erythrose 4-phosphate + D-xylulose 5-phosphate ⇌ beta-D-fructofuranose 6-phosphate + D-glyceraldehyde 3-phosphate  (system)
   Genes: lp_1083 or lp_3135 or lp_3538

4. sedoheptulose-7-phosphate:D-glyceraldehyde-3-phosphate glycoaldehyde transferase;transketolase, EC 2.2.1.1
   Sedoheptulose7-phosphate + D-glyceraldehyde 3-phosphate ⇌ ribose-5-phosphate + D-xylulose 5-phosphate  (system)
   Genes: lp_1083 or lp_3135 or lp_3538

5. ribose-5-phosphate isomerase A;ribose 5-phosphate isomerase, EC 5.3.1.6
   ribose-5-phosphate ⇌ D-ribulose 5-phosphate  (system)
   Genes: lp_0602

6. ribulose phosphate 3-epimerase;ribulose-phosphate 3-epimerase;pentose-5-phosphate 3-epimerase, EC 5.1.3.1
   D-ribulose 5-phosphate ⇌ D-xylulose 5-phosphate  (system)
   Genes: lp_1621